Inositol phosphate metabolism in an organism or community that the file does not name
Subsystem of SRR9206107.asm1 (Gibbons-Lab/2021_microbiome_course_data), a genome-scale metabolic model of an organism or community that the file does not name. It holds 3 reactions and 4 genes.
The model file names no subsystems; reactions are grouped by the subsystem or pathway that their identifiers have in BiGG, VMH, KEGG or MetaCyc, so a group may be only a fragment of its pathway.

reaction | equation | compartment | EC | gene rule | PMID
MI1PS: Myo Inositol 1 phosphate synthase | D-Glucose 6-phosphate => 1D-myo-Inositol 1-phosphate | cytosol | 5.5.1.4 | k141_0_1 | -
MI3PS: 1D-myo-inositol-3-phosphate lyase (isomerizing) | D-Glucose 6-phosphate <=> 1D-myo-Inositol 3-phosphate | cytosol | 5.5.1.4 | - | -
MI3PP: 1D-myo-Inositol 3-phosphate phosphohydrolase | H2O + 1D-myo-Inositol 3-phosphate => Myo-Inositol + Phosphate | cytosol | 3.1.3.25 | k141_100_213 or k141_100_58 or k141_86_363 | -